# Pantothenate and CoA biosynthesis - Saccharolobus islandicus M.16.4
KEGG pathway sid00770
Organism: Saccharolobus islandicus M.16.4 (Prokaryotes > Archaea > Thermoproteota > Saccharolobus)
Genes are placed on KEGG's reference pathway by orthology. The organism may not use every step.
Class: Metabolism > Metabolism of cofactors and vitamins

Coenzyme A biosynthesis, archaea, 2-oxoisovalerate => 4-phosphopantoate => CoA (module M00914, partly present)
1) 3-Methyl-2-oxobutanoic acid => 2-Dehydropantoate. 5,10-Methylenetetrahydrofolate + 3-Methyl-2-oxobutanoic acid + H2O <=> Tetrahydrofolate + 2-Dehydropantoate (R01226, EC 2.1.2.11). Catalysed by 3-methyl-2-oxobutanoate hydroxymethyltransferase: M164_0210.
2) 2-Dehydropantoate <=> (R)-Pantoate. Reaction R02472. No gene is listed for this step.
3) (R)-Pantoate => (R)-4-Phosphopantoate. ATP + (R)-Pantoate <=> ADP + (R)-4-Phosphopantoate (R09378, EC 2.7.1.169). Catalysed by pantoate kinase: M164_0208.
4) (R)-4-Phosphopantoate => D-4'-Phosphopantothenate. ATP + (R)-4-Phosphopantoate + beta-Alanine <=> AMP + Diphosphate + D-4'-Phosphopantothenate (R09379, EC 6.3.2.36). Catalysed by 4-phosphopantoate---beta-alanine ligase: M164_0209.
5) D-4'-Phosphopantothenate => (R)-4'-Phosphopantothenoyl-L-cysteine. CTP + D-4'-Phosphopantothenate + L-Cysteine <=> CMP + Diphosphate + (R)-4'-Phosphopantothenoyl-L-cysteine (R04231, EC 6.3.2.5). Catalysed by phosphopantothenoylcysteine decarboxylase / phosphopantothenate---cysteine ligase: M164_1934.
6) (R)-4'-Phosphopantothenoyl-L-cysteine => Pantetheine 4'-phosphate. (R)-4'-Phosphopantothenoyl-L-cysteine <=> Pantetheine 4'-phosphate + CO2 (R03269, EC 4.1.1.36). Catalysed by phosphopantothenoylcysteine decarboxylase / phosphopantothenate---cysteine ligase: M164_1934.
7) Pantetheine 4'-phosphate <=> Dephospho-CoA. Reaction R03035. No gene is listed for this step.
8) Dephospho-CoA => CoA. GTP + Dephospho-CoA <=> GDP + CoA (R12608, EC 2.7.1.237). Catalysed by GTP-dependent dephospho-CoA kinase: M164_1735.

Further reactions
Pyruvate => (S)-2-Acetolactate. (S)-2-Acetolactate + CO2 <=> 2 Pyruvate (R00226, EC 2.2.1.6). Catalysed by acetolactate synthase I/II/III large subunit: M164_1550, M164_2154, M164_0426.
(S)-2-Acetolactate => (R)-2,3-Dihydroxy-3-methylbutanoate. (R)-2,3-Dihydroxy-3-methylbutanoate + NADP+ <=> (S)-2-Acetolactate + NADPH + H+ (R04439, EC 1.1.1.86). Catalysed by ketol-acid reductoisomerase: M164_1552, M164_0949.
(R)-2,3-Dihydroxy-3-methylbutanoate => 3-Methyl-2-oxobutanoic acid. (R)-2,3-Dihydroxy-3-methylbutanoate <=> 3-Methyl-2-oxobutanoic acid + H2O (R04441, EC 4.2.1.9). Catalysed by dihydroxy-acid dehydratase: M164_2258.
3-Ureidopropionate => beta-Alanine. 3-Ureidopropionate + H2O <=> beta-Alanine + CO2 + Ammonia (R00905, EC 3.5.1.6). Catalysed by beta-ureidopropionase / N-carbamoyl-L-amino-acid hydrolase: M164_2582.
